Exchange/demand reaction in Carnobacterium maltaromaticum
Subsystem of Carnobacterium_maltaromaticum_S44_bc39_testmultiplegenomes (TheMEMOLab/SalmonMicrobialGenomeAtlas_SMGA), a genome-scale metabolic model of Carnobacterium maltaromaticum. It holds 101 reactions and 146 genes.

1. Demand for ATP, Cytosolic (DM_atp_c_)
   ATP + Water → ADP + proton + hydrogenphosphate  (cytosol)

2. DNA replication (dreplication)
   → DNA replication  (cytosol)
   Genes: Carnobacterium_maltaromaticum_S44_bc39__testmultiplegenomes.RAST.CDS.2244 or ((Carnobacterium_maltaromaticum_S44_bc39__testmultiplegenomes.RAST.CDS.3905 or Carnobacterium_maltaromaticum_S44_bc39__testmultiplegenomes.RAST.CDS.3904 or Carnobacterium_maltaromaticum_S44_bc39__testmultiplegenomes.RAST.CDS.3903) and Carnobacterium_maltaromaticum_S44_bc39__testmultiplegenomes.RAST.CDS.1361 and (Carnobacterium_maltaromaticum_S44_bc39__testmultiplegenomes.RAST.CDS.7 or Carnobacterium_maltaromaticum_S44_bc39__testmultiplegenomes.RAST.CDS.6) and Carnobacterium_maltaromaticum_S44_bc39__testmultiplegenomes.RAST.CDS.2 and Carnobacterium_maltaromaticum_S44_bc39__testmultiplegenomes.RAST.CDS.3886 and Carnobacterium_maltaromaticum_S44_bc39__testmultiplegenomes.RAST.CDS.1722 and (Carnobacterium_maltaromaticum_S44_bc39__testmultiplegenomes.RAST.CDS.1813 or Carnobacterium_maltaromaticum_S44_bc39__testmultiplegenomes.RAST.CDS.1814) and Carnobacterium_maltaromaticum_S44_bc39__testmultiplegenomes.RAST.CDS.8 and Carnobacterium_maltaromaticum_S44_bc39__testmultiplegenomes.RAST.CDS.1799 and (Carnobacterium_maltaromaticum_S44_bc39__testmultiplegenomes.RAST.CDS.3025 or Carnobacterium_maltaromaticum_S44_bc39__testmultiplegenomes.RAST.CDS.973 or Carnobacterium_maltaromaticum_S44_bc39__testmultiplegenomes.RAST.CDS.10) and Carnobacterium_maltaromaticum_S44_bc39__testmultiplegenomes.RAST.CDS.1643 and Carnobacterium_maltaromaticum_S44_bc39__testmultiplegenomes.RAST.CDS.3258 and Carnobacterium_maltaromaticum_S44_bc39__testmultiplegenomes.RAST.CDS.1887 and (Carnobacterium_maltaromaticum_S44_bc39__testmultiplegenomes.RAST.CDS.1785 or Carnobacterium_maltaromaticum_S44_bc39__testmultiplegenomes.RAST.CDS.1784) and Carnobacterium_maltaromaticum_S44_bc39__testmultiplegenomes.RAST.CDS.1800 and (Carnobacterium_maltaromaticum_S44_bc39__testmultiplegenomes.RAST.CDS.342 or Carnobacterium_maltaromaticum_S44_bc39__testmultiplegenomes.RAST.CDS.1748 or Carnobacterium_maltaromaticum_S44_bc39__testmultiplegenomes.RAST.CDS.1747) and Carnobacterium_maltaromaticum_S44_bc39__testmultiplegenomes.RAST.CDS.1) or Carnobacterium_maltaromaticum_S44_bc39__testmultiplegenomes.RAST.CDS.2058

3. Protein biosynthesis (pbiosynthesis)
   → Protein biosynthesis  (cytosol)
   Genes: (Carnobacterium_maltaromaticum_S44_bc39__testmultiplegenomes.RAST.CDS.3996 and Carnobacterium_maltaromaticum_S44_bc39__testmultiplegenomes.RAST.CDS.1644 and Carnobacterium_maltaromaticum_S44_bc39__testmultiplegenomes.RAST.CDS.3999 and Carnobacterium_maltaromaticum_S44_bc39__testmultiplegenomes.RAST.CDS.4004 and (Carnobacterium_maltaromaticum_S44_bc39__testmultiplegenomes.RAST.CDS.724 or Carnobacterium_maltaromaticum_S44_bc39__testmultiplegenomes.RAST.CDS.3990) and Carnobacterium_maltaromaticum_S44_bc39__testmultiplegenomes.RAST.CDS.1661 and Carnobacterium_maltaromaticum_S44_bc39__testmultiplegenomes.RAST.CDS.3991 and Carnobacterium_maltaromaticum_S44_bc39__testmultiplegenomes.RAST.CDS.9 and Carnobacterium_maltaromaticum_S44_bc39__testmultiplegenomes.RAST.CDS.3997 and Carnobacterium_maltaromaticum_S44_bc39__testmultiplegenomes.RAST.CDS.3974 and Carnobacterium_maltaromaticum_S44_bc39__testmultiplegenomes.RAST.CDS.3963 and (Carnobacterium_maltaromaticum_S44_bc39__testmultiplegenomes.RAST.CDS.2930 or Carnobacterium_maltaromaticum_S44_bc39__testmultiplegenomes.RAST.CDS.2929) and Carnobacterium_maltaromaticum_S44_bc39__testmultiplegenomes.RAST.CDS.1732 and Carnobacterium_maltaromaticum_S44_bc39__testmultiplegenomes.RAST.CDS.4003 and Carnobacterium_maltaromaticum_S44_bc39__testmultiplegenomes.RAST.CDS.1365 and Carnobacterium_maltaromaticum_S44_bc39__testmultiplegenomes.RAST.CDS.2593 and Carnobacterium_maltaromaticum_S44_bc39__testmultiplegenomes.RAST.CDS.1366 and Carnobacterium_maltaromaticum_S44_bc39__testmultiplegenomes.RAST.CDS.4295 and Carnobacterium_maltaromaticum_S44_bc39__testmultiplegenomes.RAST.CDS.3979 and Carnobacterium_maltaromaticum_S44_bc39__testmultiplegenomes.RAST.CDS.4074 and Carnobacterium_maltaromaticum_S44_bc39__testmultiplegenomes.RAST.CDS.2103 and (Carnobacterium_maltaromaticum_S44_bc39__testmultiplegenomes.RAST.CDS.4008 or Carnobacterium_maltaromaticum_S44_bc39__testmultiplegenomes.RAST.CDS.2086) and Carnobacterium_maltaromaticum_S44_bc39__testmultiplegenomes.RAST.CDS.1753 and Carnobacterium_maltaromaticum_S44_bc39__testmultiplegenomes.RAST.CDS.3259 and (Carnobacterium_maltaromaticum_S44_bc39__testmultiplegenomes.RAST.CDS.723 or Carnobacterium_maltaromaticum_S44_bc39__testmultiplegenomes.RAST.CDS.2406 or Carnobacterium_maltaromaticum_S44_bc39__testmultiplegenomes.RAST.CDS.4054) and Carnobacterium_maltaromaticum_S44_bc39__testmultiplegenomes.RAST.CDS.1724 and Carnobacterium_maltaromaticum_S44_bc39__testmultiplegenomes.RAST.CDS.1496 and Carnobacterium_maltaromaticum_S44_bc39__testmultiplegenomes.RAST.CDS.3994 and Carnobacterium_maltaromaticum_S44_bc39__testmultiplegenomes.RAST.CDS.11 and Carnobacterium_maltaromaticum_S44_bc39__testmultiplegenomes.RAST.CDS.3993 and Carnobacterium_maltaromaticum_S44_bc39__testmultiplegenomes.RAST.CDS.2933 and (Carnobacterium_maltaromaticum_S44_bc39__testmultiplegenomes.RAST.CDS.3772 or Carnobacterium_maltaromaticum_S44_bc39__testmultiplegenomes.RAST.CDS.3771) and Carnobacterium_maltaromaticum_S44_bc39__testmultiplegenomes.RAST.CDS.1403 and Carnobacterium_maltaromaticum_S44_bc39__testmultiplegenomes.RAST.CDS.3988 and (Carnobacterium_maltaromaticum_S44_bc39__testmultiplegenomes.RAST.CDS.1423 or Carnobacterium_maltaromaticum_S44_bc39__testmultiplegenomes.RAST.CDS.1424) and Carnobacterium_maltaromaticum_S44_bc39__testmultiplegenomes.RAST.CDS.267 and Carnobacterium_maltaromaticum_S44_bc39__testmultiplegenomes.RAST.CDS.3989 and Carnobacterium_maltaromaticum_S44_bc39__testmultiplegenomes.RAST.CDS.3962 and Carnobacterium_maltaromaticum_S44_bc39__testmultiplegenomes.RAST.CDS.4072 and (Carnobacterium_maltaromaticum_S44_bc39__testmultiplegenomes.RAST.CDS.1277 or Carnobacterium_maltaromaticum_S44_bc39__testmultiplegenomes.RAST.CDS.1276) and Carnobacterium_maltaromaticum_S44_bc39__testmultiplegenomes.RAST.CDS.3983 and Carnobacterium_maltaromaticum_S44_bc39__testmultiplegenomes.RAST.CDS.4049 and Carnobacterium_maltaromaticum_S44_bc39__testmultiplegenomes.RAST.CDS.4001 and (Carnobacterium_maltaromaticum_S44_bc39__testmultiplegenomes.RAST.CDS.3986 or Carnobacterium_maltaromaticum_S44_bc39__testmultiplegenomes.RAST.CDS.3987) and Carnobacterium_maltaromaticum_S44_bc39__testmultiplegenomes.RAST.CDS.1842 and (Carnobacterium_maltaromaticum_S44_bc39__testmultiplegenomes.RAST.CDS.2687 or Carnobacterium_maltaromaticum_S44_bc39__testmultiplegenomes.RAST.CDS.2686) and (Carnobacterium_maltaromaticum_S44_bc39__testmultiplegenomes.RAST.CDS.1318 or Carnobacterium_maltaromaticum_S44_bc39__testmultiplegenomes.RAST.CDS.1317) and (Carnobacterium_maltaromaticum_S44_bc39__testmultiplegenomes.RAST.CDS.4047 or Carnobacterium_maltaromaticum_S44_bc39__testmultiplegenomes.RAST.CDS.4048) and (Carnobacterium_maltaromaticum_S44_bc39__testmultiplegenomes.RAST.CDS.14 or Carnobacterium_maltaromaticum_S44_bc39__testmultiplegenomes.RAST.CDS.15) and Carnobacterium_maltaromaticum_S44_bc39__testmultiplegenomes.RAST.CDS.1526 and Carnobacterium_maltaromaticum_S44_bc39__testmultiplegenomes.RAST.CDS.4000 and Carnobacterium_maltaromaticum_S44_bc39__testmultiplegenomes.RAST.CDS.2594 and (Carnobacterium_maltaromaticum_S44_bc39__testmultiplegenomes.RAST.CDS.459 or Carnobacterium_maltaromaticum_S44_bc39__testmultiplegenomes.RAST.CDS.457 or Carnobacterium_maltaromaticum_S44_bc39__testmultiplegenomes.RAST.CDS.458) and Carnobacterium_maltaromaticum_S44_bc39__testmultiplegenomes.RAST.CDS.4002 and Carnobacterium_maltaromaticum_S44_bc39__testmultiplegenomes.RAST.CDS.1524 and (Carnobacterium_maltaromaticum_S44_bc39__testmultiplegenomes.RAST.CDS.2931 or Carnobacterium_maltaromaticum_S44_bc39__testmultiplegenomes.RAST.CDS.2932) and Carnobacterium_maltaromaticum_S44_bc39__testmultiplegenomes.RAST.CDS.2077 and Carnobacterium_maltaromaticum_S44_bc39__testmultiplegenomes.RAST.CDS.3985 and (Carnobacterium_maltaromaticum_S44_bc39__testmultiplegenomes.RAST.CDS.600 or Carnobacterium_maltaromaticum_S44_bc39__testmultiplegenomes.RAST.CDS.599) and (Carnobacterium_maltaromaticum_S44_bc39__testmultiplegenomes.RAST.CDS.2087 or Carnobacterium_maltaromaticum_S44_bc39__testmultiplegenomes.RAST.CDS.4009) and Carnobacterium_maltaromaticum_S44_bc39__testmultiplegenomes.RAST.CDS.3984 and (Carnobacterium_maltaromaticum_S44_bc39__testmultiplegenomes.RAST.CDS.860 or Carnobacterium_maltaromaticum_S44_bc39__testmultiplegenomes.RAST.CDS.1362) and Carnobacterium_maltaromaticum_S44_bc39__testmultiplegenomes.RAST.CDS.2257 and Carnobacterium_maltaromaticum_S44_bc39__testmultiplegenomes.RAST.CDS.3998 and Carnobacterium_maltaromaticum_S44_bc39__testmultiplegenomes.RAST.CDS.3992 and Carnobacterium_maltaromaticum_S44_bc39__testmultiplegenomes.RAST.CDS.1566 and Carnobacterium_maltaromaticum_S44_bc39__testmultiplegenomes.RAST.CDS.2104 and Carnobacterium_maltaromaticum_S44_bc39__testmultiplegenomes.RAST.CDS.1757 and Carnobacterium_maltaromaticum_S44_bc39__testmultiplegenomes.RAST.CDS.2062 and Carnobacterium_maltaromaticum_S44_bc39__testmultiplegenomes.RAST.CDS.2061 and Carnobacterium_maltaromaticum_S44_bc39__testmultiplegenomes.RAST.CDS.3978 and Carnobacterium_maltaromaticum_S44_bc39__testmultiplegenomes.RAST.CDS.3995 and Carnobacterium_maltaromaticum_S44_bc39__testmultiplegenomes.RAST.CDS.3977 and (Carnobacterium_maltaromaticum_S44_bc39__testmultiplegenomes.RAST.CDS.1509 or Carnobacterium_maltaromaticum_S44_bc39__testmultiplegenomes.RAST.CDS.1508 or Carnobacterium_maltaromaticum_S44_bc39__testmultiplegenomes.RAST.CDS.1507)) or Carnobacterium_maltaromaticum_S44_bc39__testmultiplegenomes.RAST.CDS.588 or Carnobacterium_maltaromaticum_S44_bc39__testmultiplegenomes.RAST.CDS.1591 or Carnobacterium_maltaromaticum_S44_bc39__testmultiplegenomes.RAST.CDS.4050 or (Carnobacterium_maltaromaticum_S44_bc39__testmultiplegenomes.RAST.CDS.4046 or Carnobacterium_maltaromaticum_S44_bc39__testmultiplegenomes.RAST.CDS.4045)

4. RNA transcription (rtranscription)
   → RNA transcription  (cytosol)
   Genes: (Carnobacterium_maltaromaticum_S44_bc39__testmultiplegenomes.RAST.CDS.98 or Carnobacterium_maltaromaticum_S44_bc39__testmultiplegenomes.RAST.CDS.99) and (Carnobacterium_maltaromaticum_S44_bc39__testmultiplegenomes.RAST.CDS.2351 or Carnobacterium_maltaromaticum_S44_bc39__testmultiplegenomes.RAST.CDS.2352 or Carnobacterium_maltaromaticum_S44_bc39__testmultiplegenomes.RAST.CDS.2057) and Carnobacterium_maltaromaticum_S44_bc39__testmultiplegenomes.RAST.CDS.4294 and (Carnobacterium_maltaromaticum_S44_bc39__testmultiplegenomes.RAST.CDS.2240 or Carnobacterium_maltaromaticum_S44_bc39__testmultiplegenomes.RAST.CDS.2239 or Carnobacterium_maltaromaticum_S44_bc39__testmultiplegenomes.RAST.CDS.2241) and (Carnobacterium_maltaromaticum_S44_bc39__testmultiplegenomes.RAST.CDS.4012 or Carnobacterium_maltaromaticum_S44_bc39__testmultiplegenomes.RAST.CDS.4014 or Carnobacterium_maltaromaticum_S44_bc39__testmultiplegenomes.RAST.CDS.4013 or Carnobacterium_maltaromaticum_S44_bc39__testmultiplegenomes.RAST.CDS.4016 or Carnobacterium_maltaromaticum_S44_bc39__testmultiplegenomes.RAST.CDS.4015) and Carnobacterium_maltaromaticum_S44_bc39__testmultiplegenomes.RAST.CDS.97 and (Carnobacterium_maltaromaticum_S44_bc39__testmultiplegenomes.RAST.CDS.4015 or Carnobacterium_maltaromaticum_S44_bc39__testmultiplegenomes.RAST.CDS.4013 or Carnobacterium_maltaromaticum_S44_bc39__testmultiplegenomes.RAST.CDS.4016 or Carnobacterium_maltaromaticum_S44_bc39__testmultiplegenomes.RAST.CDS.4014 or Carnobacterium_maltaromaticum_S44_bc39__testmultiplegenomes.RAST.CDS.4012) and Carnobacterium_maltaromaticum_S44_bc39__testmultiplegenomes.RAST.CDS.1746 and (Carnobacterium_maltaromaticum_S44_bc39__testmultiplegenomes.RAST.CDS.3976 or Carnobacterium_maltaromaticum_S44_bc39__testmultiplegenomes.RAST.CDS.3975)

Boundary reactions, cytosol, leaves the system: Hydroquinone; KDO(2)-lipid IV(A) with laurate.

Boundary reactions, cytosol, both ways: 4,5-dihydroxy-2,3-pentanedione; Produced biomass.

Boundary reactions, extracellular space, both ways: 1,2-Diacyl-sn-glycerol (dioctadecanoyl, n-C18:0); 4-Aminobutanoate; Acetate; Acetaldehyde; N-acetyl-D-glucosamine; S-Adenosyl-L-homocysteine; Allantoin; D-Arabinose; Arbutin; L-arginine; Arsenobetaine; Biotin; calcium(2+); Cadmium; cellobiose; Choline; Choline sulfate; Citrate; Chloride; Carbon dioxide; Co2+; crotonobetaine; Cu2+; L-cysteine; laurate; Ethanolamine; Ethanol; Fe2+; Fe3+; Ferrichrome; Folate; Formate; D-Fructose; galactitol; D-Glucosamine; gamma-butyrobetaine; D-glucose; D-gluconate; L-glutamine; L-glutamate; glycine betaine; Glycerol; Glycerol 3-phosphate; Gly-Cys; proton; Water; Hg2+; L-histidine; Hypoxanthine; L-isoleucine; potassium; D-lactate; L-leucine; L-malate; Maltose; D-Mannose; D-Methionine; L-methionine; L-methionine-R-sulfoxide; L-Methionine Sulfoxide; magnesium; Mn2+; D-Mannitol; Sodium; Nicotinate; Ammonium; O2; Ornithine; oxalate(2-); Lead; L-phenylalanine; Protoheme; hydrogenphosphate; (R)-Pantothenate; Putrescine; D-ribose; Riboflavin; Salicin; D-glucitol; Siroheme; sulfate; Spermidine; Succinate; Sucrose; Thiamin; Trehalose; L-tryptophan; tetradecanoate (n-C14:0); uracil; Urea; L-valine; Xanthine; Zinc.

Genes: Carnobacterium_maltaromaticum_S44_bc39__testmultiplegenomes.RAST.CDS.2244, Carnobacterium_maltaromaticum_S44_bc39__testmultiplegenomes.RAST.CDS.3905, Carnobacterium_maltaromaticum_S44_bc39__testmultiplegenomes.RAST.CDS.3904, Carnobacterium_maltaromaticum_S44_bc39__testmultiplegenomes.RAST.CDS.3903, Carnobacterium_maltaromaticum_S44_bc39__testmultiplegenomes.RAST.CDS.1361, Carnobacterium_maltaromaticum_S44_bc39__testmultiplegenomes.RAST.CDS.7, Carnobacterium_maltaromaticum_S44_bc39__testmultiplegenomes.RAST.CDS.6, Carnobacterium_maltaromaticum_S44_bc39__testmultiplegenomes.RAST.CDS.2, Carnobacterium_maltaromaticum_S44_bc39__testmultiplegenomes.RAST.CDS.3886, Carnobacterium_maltaromaticum_S44_bc39__testmultiplegenomes.RAST.CDS.1722, Carnobacterium_maltaromaticum_S44_bc39__testmultiplegenomes.RAST.CDS.1813, Carnobacterium_maltaromaticum_S44_bc39__testmultiplegenomes.RAST.CDS.1814, Carnobacterium_maltaromaticum_S44_bc39__testmultiplegenomes.RAST.CDS.8, Carnobacterium_maltaromaticum_S44_bc39__testmultiplegenomes.RAST.CDS.1799, Carnobacterium_maltaromaticum_S44_bc39__testmultiplegenomes.RAST.CDS.3025, Carnobacterium_maltaromaticum_S44_bc39__testmultiplegenomes.RAST.CDS.973, Carnobacterium_maltaromaticum_S44_bc39__testmultiplegenomes.RAST.CDS.10, Carnobacterium_maltaromaticum_S44_bc39__testmultiplegenomes.RAST.CDS.1643, Carnobacterium_maltaromaticum_S44_bc39__testmultiplegenomes.RAST.CDS.3258, Carnobacterium_maltaromaticum_S44_bc39__testmultiplegenomes.RAST.CDS.1887, Carnobacterium_maltaromaticum_S44_bc39__testmultiplegenomes.RAST.CDS.1785, Carnobacterium_maltaromaticum_S44_bc39__testmultiplegenomes.RAST.CDS.1784, Carnobacterium_maltaromaticum_S44_bc39__testmultiplegenomes.RAST.CDS.1800, Carnobacterium_maltaromaticum_S44_bc39__testmultiplegenomes.RAST.CDS.342, Carnobacterium_maltaromaticum_S44_bc39__testmultiplegenomes.RAST.CDS.1748, Carnobacterium_maltaromaticum_S44_bc39__testmultiplegenomes.RAST.CDS.1747, Carnobacterium_maltaromaticum_S44_bc39__testmultiplegenomes.RAST.CDS.1, Carnobacterium_maltaromaticum_S44_bc39__testmultiplegenomes.RAST.CDS.2058, Carnobacterium_maltaromaticum_S44_bc39__testmultiplegenomes.RAST.CDS.3996, Carnobacterium_maltaromaticum_S44_bc39__testmultiplegenomes.RAST.CDS.1644, Carnobacterium_maltaromaticum_S44_bc39__testmultiplegenomes.RAST.CDS.3999, Carnobacterium_maltaromaticum_S44_bc39__testmultiplegenomes.RAST.CDS.4004, Carnobacterium_maltaromaticum_S44_bc39__testmultiplegenomes.RAST.CDS.724, Carnobacterium_maltaromaticum_S44_bc39__testmultiplegenomes.RAST.CDS.3990, Carnobacterium_maltaromaticum_S44_bc39__testmultiplegenomes.RAST.CDS.1661, Carnobacterium_maltaromaticum_S44_bc39__testmultiplegenomes.RAST.CDS.3991, Carnobacterium_maltaromaticum_S44_bc39__testmultiplegenomes.RAST.CDS.9, Carnobacterium_maltaromaticum_S44_bc39__testmultiplegenomes.RAST.CDS.3997, Carnobacterium_maltaromaticum_S44_bc39__testmultiplegenomes.RAST.CDS.3974, Carnobacterium_maltaromaticum_S44_bc39__testmultiplegenomes.RAST.CDS.3963, Carnobacterium_maltaromaticum_S44_bc39__testmultiplegenomes.RAST.CDS.2930, Carnobacterium_maltaromaticum_S44_bc39__testmultiplegenomes.RAST.CDS.2929, Carnobacterium_maltaromaticum_S44_bc39__testmultiplegenomes.RAST.CDS.1732, Carnobacterium_maltaromaticum_S44_bc39__testmultiplegenomes.RAST.CDS.4003, Carnobacterium_maltaromaticum_S44_bc39__testmultiplegenomes.RAST.CDS.1365, Carnobacterium_maltaromaticum_S44_bc39__testmultiplegenomes.RAST.CDS.2593, Carnobacterium_maltaromaticum_S44_bc39__testmultiplegenomes.RAST.CDS.1366, Carnobacterium_maltaromaticum_S44_bc39__testmultiplegenomes.RAST.CDS.4295, Carnobacterium_maltaromaticum_S44_bc39__testmultiplegenomes.RAST.CDS.3979, Carnobacterium_maltaromaticum_S44_bc39__testmultiplegenomes.RAST.CDS.4074, Carnobacterium_maltaromaticum_S44_bc39__testmultiplegenomes.RAST.CDS.2103, Carnobacterium_maltaromaticum_S44_bc39__testmultiplegenomes.RAST.CDS.4008, Carnobacterium_maltaromaticum_S44_bc39__testmultiplegenomes.RAST.CDS.2086, Carnobacterium_maltaromaticum_S44_bc39__testmultiplegenomes.RAST.CDS.1753, Carnobacterium_maltaromaticum_S44_bc39__testmultiplegenomes.RAST.CDS.3259, Carnobacterium_maltaromaticum_S44_bc39__testmultiplegenomes.RAST.CDS.723, Carnobacterium_maltaromaticum_S44_bc39__testmultiplegenomes.RAST.CDS.2406, Carnobacterium_maltaromaticum_S44_bc39__testmultiplegenomes.RAST.CDS.4054, Carnobacterium_maltaromaticum_S44_bc39__testmultiplegenomes.RAST.CDS.1724, Carnobacterium_maltaromaticum_S44_bc39__testmultiplegenomes.RAST.CDS.1496, Carnobacterium_maltaromaticum_S44_bc39__testmultiplegenomes.RAST.CDS.3994, Carnobacterium_maltaromaticum_S44_bc39__testmultiplegenomes.RAST.CDS.11, Carnobacterium_maltaromaticum_S44_bc39__testmultiplegenomes.RAST.CDS.3993, Carnobacterium_maltaromaticum_S44_bc39__testmultiplegenomes.RAST.CDS.2933, Carnobacterium_maltaromaticum_S44_bc39__testmultiplegenomes.RAST.CDS.3772, Carnobacterium_maltaromaticum_S44_bc39__testmultiplegenomes.RAST.CDS.3771, Carnobacterium_maltaromaticum_S44_bc39__testmultiplegenomes.RAST.CDS.1403, Carnobacterium_maltaromaticum_S44_bc39__testmultiplegenomes.RAST.CDS.3988, Carnobacterium_maltaromaticum_S44_bc39__testmultiplegenomes.RAST.CDS.1423, Carnobacterium_maltaromaticum_S44_bc39__testmultiplegenomes.RAST.CDS.1424, Carnobacterium_maltaromaticum_S44_bc39__testmultiplegenomes.RAST.CDS.267, Carnobacterium_maltaromaticum_S44_bc39__testmultiplegenomes.RAST.CDS.3989, Carnobacterium_maltaromaticum_S44_bc39__testmultiplegenomes.RAST.CDS.3962, Carnobacterium_maltaromaticum_S44_bc39__testmultiplegenomes.RAST.CDS.4072, Carnobacterium_maltaromaticum_S44_bc39__testmultiplegenomes.RAST.CDS.1277, Carnobacterium_maltaromaticum_S44_bc39__testmultiplegenomes.RAST.CDS.1276, Carnobacterium_maltaromaticum_S44_bc39__testmultiplegenomes.RAST.CDS.3983, Carnobacterium_maltaromaticum_S44_bc39__testmultiplegenomes.RAST.CDS.4049, Carnobacterium_maltaromaticum_S44_bc39__testmultiplegenomes.RAST.CDS.4001, Carnobacterium_maltaromaticum_S44_bc39__testmultiplegenomes.RAST.CDS.3986, Carnobacterium_maltaromaticum_S44_bc39__testmultiplegenomes.RAST.CDS.3987, Carnobacterium_maltaromaticum_S44_bc39__testmultiplegenomes.RAST.CDS.1842, Carnobacterium_maltaromaticum_S44_bc39__testmultiplegenomes.RAST.CDS.2687, Carnobacterium_maltaromaticum_S44_bc39__testmultiplegenomes.RAST.CDS.2686, Carnobacterium_maltaromaticum_S44_bc39__testmultiplegenomes.RAST.CDS.1318, Carnobacterium_maltaromaticum_S44_bc39__testmultiplegenomes.RAST.CDS.1317, Carnobacterium_maltaromaticum_S44_bc39__testmultiplegenomes.RAST.CDS.4047, Carnobacterium_maltaromaticum_S44_bc39__testmultiplegenomes.RAST.CDS.4048, Carnobacterium_maltaromaticum_S44_bc39__testmultiplegenomes.RAST.CDS.14, Carnobacterium_maltaromaticum_S44_bc39__testmultiplegenomes.RAST.CDS.15, Carnobacterium_maltaromaticum_S44_bc39__testmultiplegenomes.RAST.CDS.1526, Carnobacterium_maltaromaticum_S44_bc39__testmultiplegenomes.RAST.CDS.4000, Carnobacterium_maltaromaticum_S44_bc39__testmultiplegenomes.RAST.CDS.2594, Carnobacterium_maltaromaticum_S44_bc39__testmultiplegenomes.RAST.CDS.459, Carnobacterium_maltaromaticum_S44_bc39__testmultiplegenomes.RAST.CDS.457, Carnobacterium_maltaromaticum_S44_bc39__testmultiplegenomes.RAST.CDS.458, Carnobacterium_maltaromaticum_S44_bc39__testmultiplegenomes.RAST.CDS.4002, Carnobacterium_maltaromaticum_S44_bc39__testmultiplegenomes.RAST.CDS.1524, Carnobacterium_maltaromaticum_S44_bc39__testmultiplegenomes.RAST.CDS.2931, Carnobacterium_maltaromaticum_S44_bc39__testmultiplegenomes.RAST.CDS.2932, Carnobacterium_maltaromaticum_S44_bc39__testmultiplegenomes.RAST.CDS.2077, Carnobacterium_maltaromaticum_S44_bc39__testmultiplegenomes.RAST.CDS.3985, Carnobacterium_maltaromaticum_S44_bc39__testmultiplegenomes.RAST.CDS.600, Carnobacterium_maltaromaticum_S44_bc39__testmultiplegenomes.RAST.CDS.599, Carnobacterium_maltaromaticum_S44_bc39__testmultiplegenomes.RAST.CDS.2087, Carnobacterium_maltaromaticum_S44_bc39__testmultiplegenomes.RAST.CDS.4009, Carnobacterium_maltaromaticum_S44_bc39__testmultiplegenomes.RAST.CDS.3984, Carnobacterium_maltaromaticum_S44_bc39__testmultiplegenomes.RAST.CDS.860, Carnobacterium_maltaromaticum_S44_bc39__testmultiplegenomes.RAST.CDS.1362, Carnobacterium_maltaromaticum_S44_bc39__testmultiplegenomes.RAST.CDS.2257, Carnobacterium_maltaromaticum_S44_bc39__testmultiplegenomes.RAST.CDS.3998, Carnobacterium_maltaromaticum_S44_bc39__testmultiplegenomes.RAST.CDS.3992, Carnobacterium_maltaromaticum_S44_bc39__testmultiplegenomes.RAST.CDS.1566, Carnobacterium_maltaromaticum_S44_bc39__testmultiplegenomes.RAST.CDS.2104, Carnobacterium_maltaromaticum_S44_bc39__testmultiplegenomes.RAST.CDS.1757, Carnobacterium_maltaromaticum_S44_bc39__testmultiplegenomes.RAST.CDS.2062, Carnobacterium_maltaromaticum_S44_bc39__testmultiplegenomes.RAST.CDS.2061, Carnobacterium_maltaromaticum_S44_bc39__testmultiplegenomes.RAST.CDS.3978, Carnobacterium_maltaromaticum_S44_bc39__testmultiplegenomes.RAST.CDS.3995, Carnobacterium_maltaromaticum_S44_bc39__testmultiplegenomes.RAST.CDS.3977, Carnobacterium_maltaromaticum_S44_bc39__testmultiplegenomes.RAST.CDS.1509, Carnobacterium_maltaromaticum_S44_bc39__testmultiplegenomes.RAST.CDS.1508, Carnobacterium_maltaromaticum_S44_bc39__testmultiplegenomes.RAST.CDS.1507, Carnobacterium_maltaromaticum_S44_bc39__testmultiplegenomes.RAST.CDS.588, Carnobacterium_maltaromaticum_S44_bc39__testmultiplegenomes.RAST.CDS.1591, Carnobacterium_maltaromaticum_S44_bc39__testmultiplegenomes.RAST.CDS.4050, Carnobacterium_maltaromaticum_S44_bc39__testmultiplegenomes.RAST.CDS.4046, Carnobacterium_maltaromaticum_S44_bc39__testmultiplegenomes.RAST.CDS.4045, Carnobacterium_maltaromaticum_S44_bc39__testmultiplegenomes.RAST.CDS.98, Carnobacterium_maltaromaticum_S44_bc39__testmultiplegenomes.RAST.CDS.99, Carnobacterium_maltaromaticum_S44_bc39__testmultiplegenomes.RAST.CDS.2351, Carnobacterium_maltaromaticum_S44_bc39__testmultiplegenomes.RAST.CDS.2352, Carnobacterium_maltaromaticum_S44_bc39__testmultiplegenomes.RAST.CDS.2057, Carnobacterium_maltaromaticum_S44_bc39__testmultiplegenomes.RAST.CDS.4294, Carnobacterium_maltaromaticum_S44_bc39__testmultiplegenomes.RAST.CDS.2240, Carnobacterium_maltaromaticum_S44_bc39__testmultiplegenomes.RAST.CDS.2239, Carnobacterium_maltaromaticum_S44_bc39__testmultiplegenomes.RAST.CDS.2241, Carnobacterium_maltaromaticum_S44_bc39__testmultiplegenomes.RAST.CDS.4012, Carnobacterium_maltaromaticum_S44_bc39__testmultiplegenomes.RAST.CDS.4014, Carnobacterium_maltaromaticum_S44_bc39__testmultiplegenomes.RAST.CDS.4013, Carnobacterium_maltaromaticum_S44_bc39__testmultiplegenomes.RAST.CDS.4016, Carnobacterium_maltaromaticum_S44_bc39__testmultiplegenomes.RAST.CDS.4015, Carnobacterium_maltaromaticum_S44_bc39__testmultiplegenomes.RAST.CDS.97, Carnobacterium_maltaromaticum_S44_bc39__testmultiplegenomes.RAST.CDS.1746, Carnobacterium_maltaromaticum_S44_bc39__testmultiplegenomes.RAST.CDS.3976, Carnobacterium_maltaromaticum_S44_bc39__testmultiplegenomes.RAST.CDS.3975